iCN718 strain model 470.3106: Riboflavin metabolism
Organism: Acinetobacter baumannii strain 470.3106
10 reactions and 8 genes.

1. GTP cyclohydrolase II (GTPCII)
   GTP C10H12N5O14P3 + 3 H2O => 2 5 Diamino 6 hydroxy 4 5 phosphoribosylamino pyrimidine C9H14N5O8P + Formate + 2 H+ + Diphosphate  (cytosol)
   Genes: ABAYE0096 or ABAYE0379

2. Diaminohydroxyphosphoribosylaminopyrimidine deaminase (DHPPDA)
   2 5 Diamino 6 hydroxy 4 5 phosphoribosylamino pyrimidine C9H14N5O8P + H2O + H+ => 5-Amino-6-(5'-phosphoribosylamino)uracil + Ammonium  (cytosol)
   Genes: ABAYE3546

3. 5-amino-6-(5-phosphoribosylamino)uracil reductase (APRAUR), EC 1.1.1.193
   5-Amino-6-(5'-phosphoribosylamino)uracil + H+ + NADPH => 5-Amino-6-(5'-phosphoribitylamino)uracil + NADP+  (cytosol)
   Genes: ABAYE3546

4. Pyrimidine phosphatase (PMDPHT), EC 3.1.3.-, 3.1.3.104
   5-Amino-6-(5'-phosphoribitylamino)uracil + H2O => 4-(1-D-Ribitylamino)-5-aminouracil + Phosphate  (cytosol)

5. Riboflavin synthase (RBFSa), EC 2.5.1.78, 2.5.1.9
   4-(1-D-Ribitylamino)-5-aminouracil + 3,4-dihydroxy-2-butanone 4-phosphate => 6,7-Dimethyl-8-(1-D-ribityl)lumazine + 2 H2O + Phosphate  (cytosol)
   Genes: ABAYE0095

6. Riboflavin synthase (RBFSb), EC 2.5.1.9
   2 6,7-Dimethyl-8-(1-D-ribityl)lumazine => 4-(1-D-Ribitylamino)-5-aminouracil + Riboflavin C17H20N4O6  (cytosol)
   Genes: ABAYE3544

7. Riboflavin kinase (RBFK), EC 2.7.1.26
   ATP C10H12N5O13P3 + Riboflavin C17H20N4O6 => ADP C10H12N5O10P2 + FMN C17H19N4O9P + H+  (cytosol)
   Genes: ABAYE3851

8. FMN adenylyltransferase (FMNAT), EC 2.7.7.2
   ATP C10H12N5O13P3 + FMN C17H19N4O9P + H+ => FAD + Diphosphate  (cytosol)
   Genes: ABAYE3851

9. 3,4-Dihydroxy-2-butanone-4-phosphate synthase (DB4PS), EC 4.1.99.12
   D-Ribulose 5-phosphate => 3,4-dihydroxy-2-butanone 4-phosphate + Formate + H+  (cytosol)
   Genes: ABAYE0096 or ABAYE2987

10. Nicotinate-nucleotide dimethylbenzimidazole phosphoribosyltransferase (NNDMBRT), EC 2.4.2.21
   5,6-Dimethylbenzimidazole + Nicotinate D-ribonucleotide => N1-(5-Phospho-alpha-D-ribosyl)-5,6-dimethylbenzimidazole + H+ + Nicotinate  (cytosol)
   Genes: ABAYE1993